SRR9222331.asm1 (Gibbons-Lab/2021_microbiome_course_data): Alanine and Aspartate Metabolism
Organism: an organism or community that the file does not name
8 reactions and 14 genes.
The model file names no subsystems; reactions are grouped by the subsystem or pathway that their identifiers have in BiGG, VMH, KEGG or MetaCyc, so a group may be only a fragment of its pathway.

- L-Alanine <=> D-Alanine in the cytosol. Alanine racemase (EC 5.1.1.1), encoded by k79_44_17 or k79_89_28.
- D-Alanine + FAD + H2O => FADH2 + Ammonium + Pyruvate in the cytosol. D-Amino acid dehydrogenase (EC 1.4.99.1), encoded by k79_70_29.
- 2-Oxoglutarate + L-Alanine <=> L-Glutamate + Pyruvate in the cytosol. L-alanine transaminase (EC 2.6.1.2), encoded by k79_109_8 or k79_53_16.
- 2-Oxoglutarate + L-Aspartate <=> L-Glutamate + Oxaloacetate in the cytosol. Aspartate transaminase (EC 2.6.1.1), encoded by k79_109_8 or k79_129_85 or k79_53_16 or k79_62_86 or k79_78_34.
- L-Asparagine + H2O => L-Aspartate + Ammonium in the periplasm. L-asparaginase (EC 3.5.1.1, 3.5.1.38, 3.5.5.4), encoded by k79_62_99.
- L-Asparagine + H2O => L-Aspartate + Ammonium in the cytosol. L-asparaginase (EC 3.5.1.1, 3.5.1.38, 3.5.5.4), encoded by k79_106_69 or k79_106_72 or k79_57_18 or k79_62_99.
- L-Aspartate + ATP + L-Glutamine + H2O => AMP + L-Asparagine + L-Glutamate + H+ + Diphosphate in the cytosol. Asparagine synthase (glutamine-hydrolysing) (EC 6.3.5.4), encoded by k79_106_72 or k79_74_91.
- L-Aspartate + ATP + Ammonium => AMP + L-Asparagine + H+ + Diphosphate in the cytosol. Asparagine synthetase (EC 6.3.1.1, 6.3.5.4), encoded by k79_106_72 or k79_108_59 or k79_62_99.